# Mycolic acid biosynthesis - Rhodococcus sp. SGAir0479
KEGG pathway rhsq00074
Organism: Rhodococcus sp. SGAir0479 (Prokaryotes > Bacteria > Actinomycetota > Rhodococcus)
The steps and any description are KEGG's general ones. This genome's genes are matched to them by orthology.
Only part of this genome's gene assignments is listed here.
Class: Metabolism > Lipid metabolism

[Reactions]
- Long-chain (3R)-3-hydroxyacyl-[acyl-carrier protein] => Long-chain trans-2-enoyl-[acyl-carrier protein]. Long-chain (3R)-3-hydroxyacyl-[acyl-carrier protein] <=> Long-chain trans-2-enoyl-[acyl-carrier protein] + H2O (R13260, EC 4.2.1.-). Catalysed by meromycolic acid (3R)-3-hydroxyacyl-[acyl-carrier protein] dehydratase HadB: hadB (E7742_14275).
- Long-chain trans-2-enoyl-[acyl-carrier protein] => Long-chain acyl-[acyl-carrier protein]. Long-chain acyl-[acyl-carrier protein] + NAD+ <=> Long-chain trans-2-enoyl-[acyl-carrier protein] + NADH + H+ (R13261, EC 1.3.1.118). Catalysed by meromycolic acid enoyl-[acyl-carrier protein] reductase: fabI (E7742_06985).
- Very-long-chain (3R)-3-hydroxyacyl-[acyl-carrier protein] => Very-long-chain trans-2-enoyl-[acyl-carrier protein]. Very-long-chain (3R)-3-hydroxyacyl-[acyl-carrier protein] <=> Very-long-chain trans-2-enoyl-[acyl-carrier protein] + H2O (R13264, EC 4.2.1.-). Catalysed by meromycolic acid (3R)-3-hydroxyacyl-[acyl-carrier protein] dehydratase HadB: hadB.
- Very-long-chain trans-2-enoyl-[acyl-carrier protein] => Very-long-chain acyl-[acyl-carrier protein]. Very-long-chain acyl-[acyl-carrier protein] + NAD+ <=> Very-long-chain trans-2-enoyl-[acyl-carrier protein] + NADH + H+ (R13265, EC 1.3.1.118). Catalysed by meromycolic acid enoyl-[acyl-carrier protein] reductase: fabI.
- Ultra-long-chain mono-unsaturated (3R)-3-hydroxyacyl-[acyl-carrier protein] => Ultra-long-chain mono-unsaturated trans-2-enoyl-[acyl-carrier protein]. Ultra-long-chain mono-unsaturated (3R)-3-hydroxyacyl-[acyl-carrier protein] <=> Ultra-long-chain mono-unsaturated trans-2-enoyl-[acyl-carrier protein] + H2O (R13268, EC 4.2.1.-). Catalysed by meromycolic acid (3R)-3-hydroxyacyl-[acyl-carrier protein] dehydratase HadB: hadB.
- Ultra-long-chain mono-unsaturated trans-2-enoyl-[acyl-carrier protein] => Ultra-long-chain mono-unsaturated acyl-[acyl-carrier protein]. Ultra-long-chain mono-unsaturated acyl-[acyl-carrier protein] + NAD+ <=> Ultra-long-chain mono-unsaturated trans-2-enoyl-[acyl-carrier protein] + NADH + H+ (R13269, EC 1.3.1.118). Catalysed by meromycolic acid enoyl-[acyl-carrier protein] reductase: fabI.
- Ultra-long-chain di-unsaturated (3R)-3-hydroxyacyl-[acyl-carrier protein] => Ultra-long-chain di-unsaturated trans-2-enoyl-[acyl-carrier protein]. Ultra-long-chain di-unsaturated (3R)-3-hydroxyacyl-[acyl-carrier protein] <=> Ultra-long-chain di-unsaturated trans-2-enoyl-[acyl-carrier protein] + H2O (R13272, EC 4.2.1.-). Catalysed by meromycolic acid (3R)-3-hydroxyacyl-[acyl-carrier protein] dehydratase HadB: hadB.
- Ultra-long-chain di-unsaturated trans-2-enoyl-[acyl-carrier protein] => Ultra-long-chain di-unsaturated acyl-[acyl-carrier protein]. Ultra-long-chain di-unsaturated acyl-[acyl-carrier protein] + NAD+ <=> Ultra-long-chain di-unsaturated trans-2-enoyl-[acyl-carrier protein] + NADH + H+ (R13273, EC 1.3.1.118). Catalysed by meromycolic acid enoyl-[acyl-carrier protein] reductase: fabI.
- Apo-[acyl-carrier protein] => Acyl-carrier protein. CoA + Apo-[acyl-carrier protein] <=> Adenosine 3',5'-bisphosphate + Acyl-carrier protein (R01625, EC 2.7.8.7). Catalysed by enterobactin synthetase component D / holo-[acyl-carrier protein] synthase: E7742_05420.

[Other genes on the map]
- E7742_16015: ketoacyl-ACP synthase III [K11608; EC 2.3.1.301]

[Modules complete in this genome]
- Meromycolic acid biosynthesis, initiation and elongation FAS II (KasA) (M00885)
